One subsystem of Lactobacillus rhamnosus strain Lrh19 (Tjmoutinho/Lactobacillus), a genome-scale metabolic model of Lacticaseibacillus rhamnosus: 7 reactions and 5 genes.
The model file names no subsystems; reactions are grouped by the subsystem or pathway that their identifiers have in BiGG, VMH, KEGG or MetaCyc, so a group may be only a fragment of its pathway.

reaction | equation | compartment | EC | gene rule | PMID
UDP-N-acetylmuramoyl-L-alanyl-D-glutamate:L-lysine gamma-ligase (ADP-forming) | ATP + L-Lysine + UDP-N-acetylmuramoyl-L-alanyl-D-glutamate ⇌ ADP + Phosphate + H+ + UDP-N-acetylmuramoyl-L-alanyl-D-glutamyl-L-lysine | cytosol | 6.3.2.7 | 47715_._146_._peg_._2409 | -
Undecaprenyl-diphosphate phosphohydrolase | H2O + Bactoprenyl diphosphate → Phosphate + 2 H+ + Undecaprenylphosphate | cytosol | 3.6.1.27 | 47715_._146_._peg_._1168 | -
UDPMurAc(oyl-L-Ala-D-gamma-Glu-L-Lys-D-Ala-D-Ala):undecaprenyl-phosphate phospho-N-acetylmuramoyl-pentapeptide-transferase | Undecaprenylphosphate + UDPMurAc(oyl-L-Ala-D-gamma-Glu-L-Lys-D-Ala-D-Ala) ⇌ UMP + MurAc(oyl-L-Ala-D-gamma-Glu-L-Lys-D-Ala-D-Ala)-diphospho- undecaprenol | cytosol | 2.7.8.13 | 47715_._146_._peg_._2672 | -
UDP-N-acetylmuramoyl-L-alanyl-gamma-D-glutamyl-meso-2,6-diaminopimeloyl-D-alanyl-D-alanine:undecaprenyl-phosphate phospho-N-acetylmuramoyl-pentapeptide-transferase | Undecaprenylphosphate + UDP-N-acetylmuramoyl-L-alanyl-D-glutamyl-6-carboxy-L-lysyl-D-alanyl- D-alanine ⇌ UMP + Undecaprenyl-diphospho-N-acetylmuramoyl-L-alanyl-D-glutamyl-meso-2-6-diaminopimeloyl-D-alanyl-D-alanine | cytosol | 2.7.8.13 | 47715_._146_._peg_._2672 | -
UDP-N-acetyl-D-glucosamine:undecaprenyl-diphospho-N-acetylmuramoyl-L-alanyl-gamma-D-glutamyl-meso-2,6-diaminopimeloyl-D-alanyl-D-alanine 4-beta-N-acetylglucosaminlytransferase | UDP-N-acetylglucosamine + Undecaprenyl-diphospho-N-acetylmuramoyl-L-alanyl-D-glutamyl-meso-2-6-diaminopimeloyl-D-alanyl-D-alanine ⇌ UDP + Undecaprenyl-diphospho-N-acetylmuramoyl--N-acetylglucosamine-L-ala-D-glu-meso-2-6-diaminopimeloyl-D-ala-D-ala | cytosol | 2.4.1.227 | 47715_._146_._peg_._2675 | -
UDP-N-acetyl-D-glucosamine:N-acetyl-alpha-D-muramyl(oyl-L-Ala-gamma-D-Glu-L-Lys-D-Ala-D-Ala)-diphosphoundecaprenol 4-beta-N-acetylglucosaminlytransferase | UDP-N-acetylglucosamine + MurAc(oyl-L-Ala-D-gamma-Glu-L-Lys-D-Ala-D-Ala)-diphospho- undecaprenol ⇌ UDP + Undecaprenyl-diphospho-N-acetylmuramoyl-(N-acetylglucosamine)-L-alanyl-gamma-D-glutamyl-L-lysyl-D-alanyl-D-alanine | cytosol | 2.4.1.227 | 47715_._146_._peg_._2675 | -
Undecaprenyl-diphospho-N-acetylmuramoyl-(N-acetylglucosamine)-L-alanyl-gamma-D-glutamyl-L-lysyl-D-alanyl-D-alanine:ammonia ligase (ADP-forming) | ATP + NH3 + Undecaprenyl-diphospho-N-acetylmuramoyl-(N-acetylglucosamine)-L-alanyl-gamma-D-glutamyl-L-lysyl-D-alanyl-D-alanine → ADP + Phosphate + H+ + Undecaprenyl-diphospho-N-acetylmuramoyl-(N-acetylglucosamine)-L-alanyl-D-isoglutaminyl-L-lysyl-D-alanyl-D-alanine | cytosol | 6.3.5.- | 47715_._146_._peg_._2957 | -

Genes: 47715_._146_._peg_._2675, 47715_._146_._peg_._2672, 47715_._146_._peg_._2409, 47715_._146_._peg_._2957, 47715_._146_._peg_._1168

Subsystem: Peptidoglycan biosynthesis